Path2Models BMID000000141888: Aminobenzoate degradation
Organism: Acidimicrobium ferrooxidans (strain DSM 10331 / JCM 15462 / NBRC 103882 / ICP)
8 reactions and 14 genes.
The model assigns no subsystems; reactions are grouped by the KEGG pathway of their KEGG reaction, so a group may be only a fragment of its pathway. Arrows are two-way because the pipeline did not curate directions.

1. (S)-3-Hydroxybutanoyl-CoA hydro-lyase, EC 4.2.1.-, 4.2.1.116, 4.2.1.17, 4.2.1.55
   H2O + crotonoyl-CoA(4-) <=> (S)-3-hydroxybutanoyl-CoA(4-)  (intracellular)
   Genes: Afer_0289 or MetaCyc_GHMR_97_MONOMER or MetaCyc_GHMR_298_MONOMER or MetaCyc_GHMR_570_MONOMER or MetaCyc_GHMR_597_MONOMER or MetaCyc_GHMR_1048_MONOMER or MetaCyc_GHMR_1403_MONOMER or MetaCyc_GHMR_1404_MONOMER or MetaCyc_GHMR_1526_MONOMER or MetaCyc_GHMR_1821_MONOMER

2. Protocatechuate:oxygen 4,5-oxidoreductase (decyclizing), EC 1.13.11.8
   H(+) + 4-Carboxy-2-hydroxymuconate semialdehyde <=> 3,4-dihydroxybenzoate + dioxygen  (intracellular)
   Genes: Afer_2021

3. Anthranilate,NADH:oxygen oxidoreductase (1,2-hydroxylating, deaminating, decarboxylating), EC 1.14.12.1
   3 H(+) + NADH(2-) + anthranilate + dioxygen <=> CO(2) + NH4(+) + catechol + NAD(+)  (intracellular)
   Genes: Afer_0562

4. Anthranilate,NADPH:oxygen oxidoreductase (1,2-hydroxylating, deaminating, decarboxylating), EC 1.14.12.1
   3 H(+) + anthranilate + dioxygen + NADPH <=> CO(2) + NH4(+) + catechol + NADP(+)  (intracellular)
   Genes: Afer_0562

5. Acylamide aminohydrolase, EC 3.5.1.13, 3.5.1.4, 3.5.5.1
   H2O + benzamide <=> NH4(+) + benzoate  (intracellular)
   Genes: Afer_0232 or Afer_1194

6. 3-O-Methylgallate:oxygen 4,5-oxidoreductase (decyclizing), EC 1.13.11.-, 1.13.11.8
   H(+) + 2-oxo-2H-pyran-4,6-dicarboxylate + methanol <=> 3-O-methylgallate + dioxygen  (intracellular)
   Genes: Afer_2021

7. 3-O-methylgallate:oxygen 3,4-oxidoreductase (decyclizing), EC 1.13.11.-, 1.13.11.8
   H(+) + 4-carboxy-2-hydroxy-6-methoxy-6-oxohexa-2,4-dienoate <=> 3-O-methylgallate + dioxygen  (intracellular)
   Genes: Afer_2021

8. Gallate:oxygen 4,5-oxidoreductase (decyclizing), EC 1.13.11.57, 1.13.11.8
   2 H(+) + (1E)-4-oxobut-1-ene-1,2,4-tricarboxylate <=> dioxygen + gallate  (intracellular)
   Genes: Afer_2021